Model Exported from COBRA Toolbox (emilpaulitz/PCM): Shikimate Pathway
Organism: an organism or community that the file does not name
16 reactions and 8 genes.

- 5-Enolpyruvyl-shikimate-3-phosphate → Orthophosphate + Chorismate in the chloroplast. 5-O-(1-Carboxyvinyl)-3-phosphoshikimate phosphate-lyase (chorismate-forming) (EC 4.2.3.5), encoded by ATBla_1_1G44620.
- H2O, water + Phosphoenolpyruvate + Erythrose 4-phosphate → Orthophosphate + 3-Deoxy-D-arabino-heptulosonate-7-phosphate in the chloroplast. Phosphoenolpyruvate:D-erythrose-4-phosphate C-(1-carboxyvinyl)transferase (phosphate hydrolysing, 2-carboxy-2-oxoethyl-forming) (EC 2.5.1.54), encoded by ATBla_1_1G30810.
- Orthophosphate + 3-Deoxy-D-arabino-heptulosonate-7-phosphate → H2O, water + Phosphoenolpyruvate + Erythrose 4-phosphate in the chloroplast. Phosphoenolpyruvate:D-erythrose-4-phosphate C-(1-carboxyvinyl)transferase (phosphate hydrolysing, 2-carboxy-2-oxoethyl-forming) (reversible) (EC 2.5.1.54), encoded by ATBla_1_1G30810.
- H2O, water + Phosphoenolpyruvate + Erythrose 4-phosphate → Orthophosphate + 3-Deoxy-D-arabino-heptulosonate-7-phosphate in the chloroplast. Phosphoenolpyruvate:D-erythrose-4-phosphate C-(1-carboxyvinyl)transferase (phosphate hydrolysing, 2-carboxy-2-oxoethyl-forming) (EC 2.5.1.54), encoded by ATBla_1_4G40410.
- Orthophosphate + 3-Deoxy-D-arabino-heptulosonate-7-phosphate → H2O, water + Phosphoenolpyruvate + Erythrose 4-phosphate in the chloroplast. Phosphoenolpyruvate:D-erythrose-4-phosphate C-(1-carboxyvinyl)transferase (phosphate hydrolysing, 2-carboxy-2-oxoethyl-forming) (reversible) (EC 2.5.1.54), encoded by ATBla_1_4G40410.
- H2O, water + Phosphoenolpyruvate + Erythrose 4-phosphate → Orthophosphate + 3-Deoxy-D-arabino-heptulosonate-7-phosphate in the chloroplast. Phosphoenolpyruvate:D-erythrose-4-phosphate C-(1-carboxyvinyl)transferase (phosphate hydrolysing, 2-carboxy-2-oxoethyl-forming) (EC 2.5.1.54), encoded by ATBla_1_4G46870.
- Orthophosphate + 3-Deoxy-D-arabino-heptulosonate-7-phosphate → H2O, water + Phosphoenolpyruvate + Erythrose 4-phosphate in the chloroplast. Phosphoenolpyruvate:D-erythrose-4-phosphate C-(1-carboxyvinyl)transferase (phosphate hydrolysing, 2-carboxy-2-oxoethyl-forming) (reversible) (EC 2.5.1.54), encoded by ATBla_1_4G46870.
- H2O, water + 3-Dehydroshikimate → 3-Dehydroquinate in the chloroplast. 3-dehydroquinate hydro-lyase (reversible) (EC 4.2.1.10), encoded by ATBla_1_3G15530.
- 3-Dehydroquinate → H2O, water + 3-Dehydroshikimate in the chloroplast. 3-dehydroquinate hydro-lyase (EC 4.2.1.10), encoded by ATBla_1_3G15530.
- Nicotinamide adenine dinucleotide phosphate - reduced + H+, proton + 3-Dehydroshikimate → Nicotinamide adenine dinucleotide phosphate + Shikimate in the chloroplast. shikimate:NADP+ 3-oxidoreductase (EC 1.1.1.25, 1.1.1.282), encoded by ATBla_1_3G15530.
- Adenosine 5-triphosphate + Shikimate → Adenosine 5-diphosphate + H+, proton + Shikimate 3-phosphate in the chloroplast. SA kinase (EC 2.7.1.71), no gene assigned.
- Phosphoenolpyruvate + Shikimate 3-phosphate → Orthophosphate + 5-Enolpyruvyl-shikimate-3-phosphate in the chloroplast. phosphoenolpyruvate:3-phosphoshikimate 5-O-(1-carboxyvinyl)-transferase (EC 2.5.1.19), encoded by ATBla_1_1G44630.
- Orthophosphate + 5-Enolpyruvyl-shikimate-3-phosphate → Phosphoenolpyruvate + Shikimate 3-phosphate in the chloroplast. phosphoenolpyruvate:3-phosphoshikimate 5-O-(1-carboxyvinyl)-transferase (reversible) (EC 2.5.1.19), encoded by ATBla_1_1G44630.
- Phosphoenolpyruvate + Shikimate 3-phosphate → Orthophosphate + 5-Enolpyruvyl-shikimate-3-phosphate in the chloroplast. phosphoenolpyruvate:3-phosphoshikimate 5-O-(1-carboxyvinyl)-transferase (EC 2.5.1.19), encoded by ATBla_1_2G44530.
- Orthophosphate + 5-Enolpyruvyl-shikimate-3-phosphate → Phosphoenolpyruvate + Shikimate 3-phosphate in the chloroplast. phosphoenolpyruvate:3-phosphoshikimate 5-O-(1-carboxyvinyl)-transferase (reversible) (EC 2.5.1.19), encoded by ATBla_1_2G44530.
- 3-Deoxy-D-arabino-heptulosonate-7-phosphate → Orthophosphate + 3-Dehydroquinate in the chloroplast. 2-Dehydro-3-deoxy-D-arabino-heptonate 7-phosphate phosphate-lyase (cyclyzing) (EC 4.2.3.4), encoded by ATBla_1_5G64880.